Model Exported from COBRA Toolbox (hongzhonglu/yeast_GEM_multi_omics_analysis): Steroid biosynthesis
Organism: Saccharomyces cerevisiae S288C
21 reactions and 15 genes.

1. acyl-CoA:sterol acyltransferase (oleoyl-CoA:ergosterol), ER membrane (r_0127)
   oleoyl-CoA + ergosterol → CoA + ergosteryl oleate  (cytoplasm)
   Genes: ARE1 [YCR048W] or ARE2 [YNR019W]
   Note: rxnDirection curated (PR #227)

2. acyl-CoA:sterol acyltransferase (palmitoleoyl-CoA:ergosterol), ER membrane (r_0132)
   palmitoleoyl-CoA(4-) + ergosterol ⇌ CoA + ergosteryl palmitoleate  (cytoplasm)
   Genes: ARE1 [YCR048W] or ARE2 [YNR019W]

3. C-s24 sterol reductase (r_0244)
   ergosta-5,7,22,24(28)-tetraen-3beta-ol + H+ + NADPH → ergosterol + NADP(+)  (cytoplasm)
   Genes: ERG4 [YGL012W]

4. lanosterol synthase (r_0698)
   (S)-2,3-epoxysqualene → lanosterol  (cytoplasm)
   Genes: ERG7 [YHR072W]

5. cytochrome P450 lanosterol 14-alpha-demethylase (NADP) (r_0317)
   2 H+ + lanosterol + 3 NADPH + 3 oxygen → 4,4-dimethyl-5alpha-cholesta-8,14,24-trien-3beta-ol + formate + 4 H2O + 3 NADP(+)  (cytoplasm)
   Genes: ERG11 [YHR007C] and NCP1 [YHR042W]

6. C-14 sterol reductase (r_0231)
   4,4-dimethyl-5alpha-cholesta-8,14,24-trien-3beta-ol + H+ + NADPH → 14-demethyllanosterol + NADP(+)  (cytoplasm)
   Genes: ERG24 [YNL280C]

7. C-4 sterol methyl oxidase (4,4-dimethylzymosterol) (r_0241)
   14-demethyllanosterol + 5 H+ + 3 oxygen + 6 Ferrocytochrome b5 → 4beta-methylzymosterol-4alpha-carboxylic acid + 4 H2O + 6 Ferricytochrome b5  (cytoplasm)
   Genes: ERG25 [YGR060W]
   Note: model.S(601,217) curated (PR #222)

8. C-3 sterol dehydrogenase (4-methylzymosterol) (r_0235)
   4beta-methylzymosterol-4alpha-carboxylic acid + NAD → 3-dehydro-4-methylzymosterol + CO2 + NADH  (cytoplasm)
   Genes: ERG26 [YGL001C]
   Note: model.S(601,211) curated (PR #222)

9. C-3 sterol keto reductase (4-methylzymosterol) (r_0236)
   3-dehydro-4-methylzymosterol + H+ + NADPH → 4alpha-methylzymosterol + NADP(+)  (cytoplasm)
   Genes: ERG27 [YLR100W]

10. C-4 methyl sterol oxidase (r_0238)
   4alpha-methylzymosterol + H+ + NADPH + oxygen → H2O + NADP(+) + zymosterol intermediate 1a  (cytoplasm)
   Genes: ERG25 [YGR060W]

11. C-3 sterol dehydrogenase (r_0234)
   NADP(+) + zymosterol intermediate 1c → CO2 + NADPH + zymosterol intermediate 2  (cytoplasm)
   Genes: ERG26 [YGL001C]
   Note: model.S(601,210) curated (PR #222)

12. C-3 sterol keto reductase (zymosterol) (r_0237)
   H+ + NADPH + zymosterol intermediate 2 → NADP(+) + zymosterol  (cytoplasm)
   Genes: ERG27 [YLR100W]

13. S-adenosyl-methionine delta-24-sterol-c-methyltransferase (r_0986)
   S-adenosyl-L-methionine + zymosterol → fecosterol + H+ + S-adenosyl-L-homocysteine  (cytoplasm)
   Genes: ERG6 [YML008C]

14. C-8 sterol isomerase (r_0243)
   fecosterol → episterol  (cytoplasm)
   Genes: ERG2 [YMR202W]

15. C-5 sterol desaturase (r_0242)
   episterol + H+ + NADPH + oxygen → ergosta-5,7,24(28)-trien-3beta-ol + 2 H2O + NADP(+)  (cytoplasm)
   Genes: ERG3 [YLR056W]

16. cholestenol delta-isomerase, lumped reaction (r_1682)
   oxygen + S-adenosyl-L-methionine + zymosterol → ergosta-5,7,22,24(28)-tetraen-3beta-ol + H+ + 2 H2O + S-adenosyl-L-homocysteine  (cytoplasm)

17. C-4 methyl sterol oxidase (r_0239)
   H+ + NADPH + oxygen + zymosterol intermediate 1a → 2 H2O + NADP(+) + zymosterol intermediate 1b  (cytoplasm)
   Genes: ERG25 [YGR060W]

18. C-4 methyl sterol oxidase (r_0240)
   NADPH + oxygen + zymosterol intermediate 1b → H2O + NADP(+) + zymosterol intermediate 1c  (cytoplasm)
   Genes: ERG25 [YGR060W]
   Note: model.S(601,216) curated (PR #222)

19. squalene epoxidase (NAD) (r_1010)
   H+ + NADH + oxygen + squalene → (S)-2,3-epoxysqualene + H2O + NAD  (cytoplasm)
   Genes: ERG1 [YGR175C]

20. squalene epoxidase (NADP) (r_1011)
   H+ + NADPH + oxygen + squalene → (S)-2,3-epoxysqualene + H2O + NADP(+)  (cytoplasm)
   Genes: ERG1 [YGR175C]

21. squalene synthase (r_1012)
   2 farnesyl diphosphate + H+ + NADPH → 2 diphosphate + NADP(+) + squalene  (cytoplasm)
   Genes: ERG9 [YHR190W]